model_tgondii_dss (BioSystemsUM/merlinv4_paper): Ubiquinone and other terpenoid-quinone biosynthesis
Organism: Toxoplasma gondii ME49
8 reactions and 6 genes.

- L-Tyrosine + 2-Oxoglutarate <=> L-Glutamate + 3-(4-Hydroxyphenyl)pyruvate in the inside. L-Tyrosine + 2-Oxoglutarate <=> 3-(4-Hydroxyphenyl)pyruvate + L-Glutamate (EC 2.6.1.57, 2.6.1.5, 2.6.1.1, 2.6.1.9), encoded by TGME49_248600 or TGME49_310680.
- 4-Hydroxybenzoate + all-trans-Polyprenyl diphosphate <=> Diphosphate + 4-Hydroxy-3-polyprenylbenzoate in the inside. all-trans-Polyprenyl diphosphate + 4-Hydroxybenzoate <=> 4-Hydroxy-3-polyprenylbenzoate + Diphosphate (EC 2.5.1.39), encoded by TGME49_259130.
- S-Adenosyl-L-methionine + 3-Demethylubiquinol <=> Ubiquinol + S-Adenosyl-L-homocysteine in the inside. S-Adenosyl-L-methionine + 3-Demethylubiquinol <=> S-Adenosyl-L-homocysteine + Ubiquinol (EC 2.1.1.64), encoded by TGME49_266850.
- 2-Methoxy-6-all-trans-polyprenyl-1,4-benzoquinol + S-Adenosyl-L-methionine <=> 6-Methoxy-3-methyl-2-all-trans-polyprenyl-1,4-benzoquinol + S-Adenosyl-L-homocysteine in the inside. S-Adenosyl-L-methionine + 2-Methoxy-6-all-trans-polyprenyl-1,4-benzoquinol <=> S-Adenosyl-L-homocysteine + 6-Methoxy-3-methyl-2-all-trans-polyprenyl-1,4-benzoquinol (EC 2.1.1.201), encoded by TGME49_295690.
- 2-Polyprenyl-6-hydroxyphenol + S-Adenosyl-L-methionine <=> 2-Polyprenyl-6-methoxyphenol + S-Adenosyl-L-homocysteine in the inside. 2-Polyprenyl-6-hydroxyphenol + S-Adenosyl-L-methionine <=> 2-Polyprenyl-6-methoxyphenol + S-Adenosyl-L-homocysteine (EC 2.1.1.222), encoded by TGME49_266850.
- 2-Succinylbenzoyl-CoA <=> Spirodilactone + CoA in the inside. 2-Succinylbenzoyl-CoA <=> Spirodilactone + CoA, no gene assigned.
- Dithiothreitol + 2,3-Epoxymenaquinone <=> H2O + Menaquinone + Oxidized dithiothreitol in the inside. 2,3-Epoxymenaquinone + Dithiothreitol <=> Menaquinone + Oxidized dithiothreitol + H2O (EC 1.17.4.4), encoded by TGME49_249760.
- H2O + Phylloquinone + Oxidized dithiothreitol <=> Dithiothreitol + Vitamin K1 epoxide in the inside. Phylloquinone + Oxidized dithiothreitol + H2O <=> Vitamin K1 epoxide + Dithiothreitol (EC 1.17.4.4), encoded by TGME49_249760.